Organism: Bos taurus
Category: Metabolite Pathway / Metabolic
Propagated by homology from SMP0034815

Description
A triglyceride (TG, triacylglycerol, TAG, or triacylglyceride) is an ester derived from glycerol and three fatty acids. Triglycerides are the main constituents of body fat in humans and other animals, as well as vegetable fat. They are also present in the blood to enable the bidirectional transference of adipose fat and blood glucose from the liver, and are a major component of human skin oils. (Wikipedia) De novo biosynthesis of triglycerides is also known as the phosphatidic acid pathway, and it is mainly associated with the liver and adipose tissue. All membrane-localized enzymes are coloured dark green in the image. First, dihydroxyacetone phosphate (or glycerone phosphate) from glycolysis is used by the cytosolic enzyme glycerol-3-phosphate dehydrogenase [NAD(+)] to synthesize sn-glycerol 3-phosphate. Second, the mitochondrial outer membrane enzyme glycerol-3-phosphate acyltransferase esterifies an acyl-group to the sn-1 position of sn-glycerol 3-phosphate to form 1-acyl-sn-glycerol 3-phosphate (lysophosphatidic acid or LPA). The next three steps are localized to the endoplasmic reticulum membrane. The enzyme 1-acyl-sn-glycerol-3-phosphate acyltransferase converts LPA into phosphatidic acid (1,2-diacyl-sn-glycerol 3-phosphate) by esterifying an acyl-group to the sn-2 position of the glycerol backbone. Next, magnesium-dependent phosphatidate phosphatase catalyzes the conversion of phosphatidic acid into diacylglycerol. Last, the enzyme diacylglycerol O-acyltransferase synthesizes triacylglycerol from diacylglycerol and a fatty acyl-CoA.

Reactions among these elements
1. Dihydroxyacetone phosphate + NADH => Glycerol 3-phosphate + NAD; catalysed by Glycerol-3-phosphate dehydrogenase [NAD(+)], cytoplasmic (GPD1)
2. Eicosadienoyl-CoA + Glycerol 3-phosphate => Coenzyme A + LysoPA(20:2(11Z,14Z)/0:0); catalysed by Glycerol-3-phosphate acyltransferase (GNPAT)
3. LysoPA(20:2(11Z,14Z)/0:0) + Clupanodonoyl-CoA => Coenzyme A + PA(20:2(11Z,14Z)/22:5(7Z,10Z,13Z,16Z,19Z)); catalysed by 1-Acyl-sn-glycerol-3-phosphate acyltransferase (AGPAT1)
4. PA(20:2(11Z,14Z)/22:5(7Z,10Z,13Z,16Z,19Z)) + Water => DG(20:2(11Z,14Z)/22:5(7Z,10Z,13Z,16Z,19Z)/0:0) + Phosphate; catalysed by Phosphatidate phosphatase
5. DG(20:2(11Z,14Z)/22:5(7Z,10Z,13Z,16Z,19Z)/0:0) + Docosadienoyl-CoA => TG(20:2(11Z,14Z)/22:5(7Z,10Z,13Z,16Z,19Z)/22:2(13Z,16Z)) + Coenzyme A; catalysed by Diacylglycerol O-acyltransferase

Proteins
Glycerol-3-phosphate dehydrogenase [NAD(+)], cytoplasmic (GPD1, Q5EA88)

Metabolites
Clupanodonoyl-CoA; Coenzyme A; DG(20:2(11Z,14Z)/22:5(7Z,10Z,13Z,16Z,19Z)/0:0); Dihydroxyacetone phosphate; Docosadienoyl-CoA; Eicosadienoyl-CoA; Glycerol 3-phosphate; Hydrogen Ion; LysoPA(20:2(11Z,14Z)/0:0); NAD; NADH; PA(20:2(11Z,14Z)/22:5(7Z,10Z,13Z,16Z,19Z)); Phosphate; TG(20:2(11Z,14Z)/22:5(7Z,10Z,13Z,16Z,19Z)/22:2(13Z,16Z)); Water

References
PMID 16305752, PMID 16276094, PMID 11860120, PMID 19393038, PMID 11827942, PMID 12077321

Pathway: De Novo Triacylglycerol Biosynthesis TG(20:2(11Z,14Z)/22:5(7Z,10Z,13Z,16Z,19Z)/22:2(13Z,16Z)) (SMP0160394, PW162063)